Glycolysis / Gluconeogenesis in Dehalobacter sp. CF
Subsystem of Path2Models BMID000000142800, a genome-scale metabolic model of Dehalobacter sp. CF. It holds 26 reactions and 31 genes.
The model assigns no subsystems; reactions are grouped by the KEGG pathway of their KEGG reaction, so a group may be only a fragment of its pathway. Arrows are two-way because the pipeline did not curate directions.

reaction | equation | compartment | EC | gene rule | PMID
MNXR2184_i: D-fructose-1,6-bisphosphate D-glyceraldehyde-3-phosphate-lyase (glycerone-phosphate-forming) | D-fructofuranose 1,6-bisphosphate(4-) <-> D-glyceraldehyde 3-phosphate + glycerone phosphate | intracellular | 4.1.2.13 | DCF50_p2811 | -
MNXR2549_i: D-glyceraldehyde-3-phosphate:NAD+ oxidoreductase (phosphorylating) | H(+) + NADH(2-) + 3-phosphonato-D-glyceroyl phosphate(4-) <-> D-glyceraldehyde 3-phosphate + NAD(+) + phosphate | intracellular | 1.2.1.12, 1.2.1.13, 1.2.1.59 | DCF50_p652 | -
MNXR5115_i: D-glyceraldehyde-3-phosphate aldose-ketose-isomerase | glycerone phosphate <-> D-glyceraldehyde 3-phosphate | intracellular | 5.3.1.1 | DCF50_p2828 | -
MNXR2550_i: D-glyceraldehyde-3-phosphate:NADP+ oxidoreductase (phosphorylating) | H(+) + 3-phosphonato-D-glyceroyl phosphate(4-) + NADPH <-> NADP(+) + D-glyceraldehyde 3-phosphate + phosphate | intracellular | 1.2.1.13, 1.2.1.59 | DCF50_p652 | -
MNXR649_i: Ethanol:NADP+ oxidoreductase | H(+) + NADPH + acetaldehyde <-> ethanol + NADP(+) | intracellular | 1.1.1.1, 1.1.1.184, 1.1.1.191, 1.1.1.2, 1.1.1.21, 1.1.1.215, 1.1.1.263, 1.1.1.265, 1.1.1.283, 1.1.1.71, 1.1.1.72, 1.1.1.79, 1.1.1.91 | DCF50_p2281 | -
MNXR648_i: ethanol:NAD+ oxidoreductase | H(+) + NADH(2-) + acetaldehyde <-> ethanol + NAD(+) | intracellular | 1.1.1.1, 1.1.1.6, 1.1.1.71, 1.1.1.78 | DCF50_p2281 | -
MNXR59803_i: ethanol:cytochrome c oxidoreductase | 2 H(+) + 2 ferrocytochrome c + acetaldehyde <-> 2 ferricytochrome c + ethanol | intracellular | 1.1.2.8 | DCF50_p2281 | -
MNXR61040_i: ethanol:cytochrome c oxidoreductase | 2 H(+) + 2 a reduced cytochrome cL + acetaldehyde <-> ethanol + 2 Cytochrome cL | intracellular | 1.1.2.7 | DCF50_p2281 | -
MNXR60456_i: enzyme N6-(dihydrolipoyl)lysine:NAD+ oxidoreductase | H(+) + NADH(2-) + Enzyme N6-(lipoyl)lysine <-> dihydrolipoylprotein + NAD(+) | intracellular | 1.8.1.4 | DCF50_p216 or DCF50_p978 or DCF50_p979 or DCF50_p980 or DCF50_p981 | -
MNXR15075_i: acetyl-CoA:enzyme N6-(dihydrolipoyl)lysine S-acetyltransferase | dihydrolipoylprotein + acetyl-CoA(4-) <-> CoA + [Dihydrolipoyllysine-residue acetyltransferase] S-acetyldihydrolipoyllysine | intracellular | 2.3.1.12 | DCF50_p216 | -
MNXR59470_i: R03270 | H(+) + [Dihydrolipoyllysine-residue acetyltransferase] S-acetyldihydrolipoyllysine + Thiamine diphosphate <-> 2-Hydroxyethyl-ThPP + Enzyme N6-(lipoyl)lysine | intracellular | 1.2.4.1 | DCF50_p216 | -
MNXR59103_i: pyruvate:thiamin diphosphate acetaldehydetransferase (decarboxylating) | H(+) + H(+) + pyruvate + Thiamine diphosphate <-> CO(2) + 2-Hydroxyethyl-ThPP | intracellular | 1.2.4.1, 2.2.1.6, 4.1.1.1 | DCF50_p1566 or DCF50_p904 or DCF50_p905 or DCF50_p962 or DCF50_p963 or DCF50_p216 | -
MNXR56605_i: pyruvate:ferredoxin 2-oxidoreductase (CoA-acetylating) | H(+) + CO(2) + reduced ferredoxin + acetyl-CoA(4-) <-> CoA + oxidized ferredoxin + pyruvate | intracellular | 1.2.7.-, 1.2.7.1 | DCF50_p216 or DCF50_p2284 or DCF50_p269 or DCF50_p2740 | -
MNXR4545_i: ATP:pyruvate 2-O-phosphotransferase | pyruvate + ATP <-> H(+) + ADP + phosphoenolpyruvate | intracellular | 2.7.1.40 | DCF50_p653 or DCF50_p340 | -
MNXR1898_i: 2-phospho-D-glycerate hydro-lyase (phosphoenolpyruvate-forming) | H2O + phosphoenolpyruvate <-> 2-phospho-D-glycerate | intracellular | 4.2.1.11 | DCF50_p2826 | -
MNXR4195_i: 2-Phospho-D-glycerate 2,3-phosphomutase | 3-phospho-D-glycerate <-> 2-phospho-D-glycerate | intracellular | 5.4.2.1, 5.4.2.4 | DCF50_p2827 or DCF50_p801 | -
MNXR39694_i: ATP:D-fructose-6-phosphate 1-phosphotransferase | H(+) + D-fructofuranose 1,6-bisphosphate(4-) + ADP <-> ATP + beta-D-fructofuranose 6-phosphate(2-) | intracellular | 2.7.1.11 | DCF50_p872 or DCF50_p2899 | -
MNXR39683_i: D-Fructose-1,6-bisphosphate 1-phosphohydrolase | H2O + D-fructofuranose 1,6-bisphosphate(4-) <-> beta-D-fructofuranose 6-phosphate(2-) + phosphate | intracellular | 3.1.3.11 | DCF50_p2899 or DCF50_p872 | -
MNXR35757_i: alpha-D-Glucose 6-phosphate ketol-isomerase | beta-D-fructofuranose 6-phosphate(2-) <-> alpha-D-glucose 6-phosphate(2-) | intracellular | 5.3.1.9 | DCF50_p2790 | -
MNXR34277_i: alpha-D-Glucose 1-phosphate 1,6-phosphomutase | alpha-D-glucose 6-phosphate(2-) <-> alpha-D-glucose 1-phosphate(2-) | intracellular | 5.4.2.10, 5.4.2.2, 5.4.2.5, 5.4.2.6, 5.4.2.8 | DCF50_p1146 or DCF50_p2789 | -
MNXR6501_i: alpha-D-Glucose 6-phosphate ketol-isomerase | alpha-D-glucose 6-phosphate(2-) <-> beta-D-glucose 6-phosphate(2-) | intracellular | 5.1.3.15, 5.3.1.9 | DCF50_p2790 | -
MNXR31472_i: D-glucose-6-phosphate aldose-ketose-isomerase | beta-D-fructofuranose 6-phosphate(2-) <-> beta-D-glucose 6-phosphate(2-) | intracellular | 5.3.1.9 | DCF50_p2790 | -
MNXR39702_i: ADP:D-fructose-6-phosphate 1-phosphotransferase | H(+) + AMP + D-fructofuranose 1,6-bisphosphate(4-) <-> ADP + beta-D-fructofuranose 6-phosphate(2-) | intracellular | 2.7.1.146 | DCF50_p2899 or DCF50_p872 | -
MNXR4189_i: ATP:3-phospho-D-glycerate 1-phosphotransferase | 3-phosphonato-D-glyceroyl phosphate(4-) + ADP <-> 3-phospho-D-glycerate + ATP | intracellular | 2.7.2.3 | DCF50_p2829 | -
MNXR453_i: Acetate:CoA ligase (AMP-forming) | diphosphate(3-) + AMP + acetyl-CoA(4-) <-> CoA + acetate + ATP | intracellular | 6.2.1.1 | DCF50_p435 or DCF50_p733 or DCF50_p976 | -
MNXR9724_i: Acetate:CoA ligase (ADP-forming) | CoA + acetate + ATP <-> acetyl-CoA(4-) + ADP + phosphate | intracellular | 6.2.1.13 | DCF50_p435 or DCF50_p733 or DCF50_p976 | -

Genes: DCF50_p2811, DCF50_p2281, DCF50_p653, DCF50_p340, DCF50_p2826, DCF50_p2827, DCF50_p801, DCF50_p652, DCF50_p2828, DCF50_p872, DCF50_p2899, DCF50_p2790, DCF50_p1146, DCF50_p2789, DCF50_p216, DCF50_p978, DCF50_p979, DCF50_p980, DCF50_p981, DCF50_p2829, DCF50_p435, DCF50_p733, DCF50_p976, DCF50_p1566, DCF50_p904, DCF50_p905, DCF50_p962, DCF50_p963, DCF50_p2284, DCF50_p269, DCF50_p2740